Alanine and Aspartate Metabolism in an organism or community that the file does not name
Subsystem of NT5020 (franciscozorrilla/melanie_screen_GEMs), a genome-scale metabolic model of an organism or community that the file does not name. It holds 7 reactions and 6 genes.
The model file names no subsystems; reactions are grouped by the subsystem or pathway that their identifiers have in BiGG, VMH, KEGG or MetaCyc, so a group may be only a fragment of its pathway.

- L-Alanine ⇌ D-Alanine in the cytosol. Alanine racemase (EC 5.1.1.1), encoded by NC_014371_1_889.
- 2-Oxoglutarate + L-Alanine ⇌ L-Glutamate + Pyruvate in the cytosol. L-alanine transaminase (EC 2.6.1.2), encoded by NC_014371_1_393.
- 2-Oxoglutarate + L-Aspartate ⇌ L-Glutamate + Oxaloacetate in the cytosol. Aspartate transaminase (EC 2.6.1.1), encoded by NC_014370_1_414 or NC_014371_1_393.
- L-Asparagine + H2O → L-Aspartate + Ammonium in the periplasm. L-asparaginase (EC 3.5.1.38), encoded by NC_014371_1_240.
- L-Asparagine + H2O → L-Aspartate + Ammonium in the cytosol. L-asparaginase (EC 3.5.1.38), encoded by NC_014371_1_240.
- L-Aspartate + ATP + Ammonium → AMP + L-Asparagine + H+ + Diphosphate in the cytosol. Asparagine synthetase (EC 6.3.1.1), encoded by NC_014370_1_992.
- L-Aspartate → Fumarate + Ammonium in the cytosol. L-aspartase (EC 4.3.1.1), encoded by NC_014370_1_74.